alpha-Linolenic acid metabolism in Levilactobacillus brevis EW
Subsystem of Lactobacillus brevis EW (Tjmoutinho/Lactobacillus), a genome-scale metabolic model of Levilactobacillus brevis EW. It holds 3 reactions and 1 gene.
The model file names no subsystems; reactions are grouped by the subsystem or pathway that their identifiers have in BiGG, VMH, KEGG or MetaCyc, so a group may be only a fragment of its pathway.

1. rxn07680, EC 1.1.1.211, 1.1.1.35
   NAD + 3-Hydroxy-OPC8-CoA <=> NADH + H+ + 3-Oxo-OPC8-CoA  (cytosol)
   Genes: 1350467_._3_._peg_._863

2. rxn07688, EC 1.1.1.211, 1.1.1.35
   NAD + 3-Hydroxy-OPC4-CoA <=> NADH + H+ + 3-Oxo-OPC4-CoA  (cytosol)
   Genes: 1350467_._3_._peg_._863

3. rxn07684, EC 1.1.1.211, 1.1.1.35
   NAD + 3-Hydroxy-OPC6-CoA <=> NADH + H+ + 3-Oxo-OPC6-CoA  (cytosol)
   Genes: 1350467_._3_._peg_._863